Sulfur metabolism - Streptococcus pyogenes MGAS9429 (serotype M12)
KEGG pathway spk00920
Organism: Streptococcus pyogenes MGAS9429 (serotype M12) (Prokaryotes > Bacteria > Bacilli > Streptococcus)
Derived from the reference map by orthology, which does not show that the pathway is active here.
Class: Metabolism > Energy metabolism

Cysteine biosynthesis, serine => cysteine (module M00021, complete in this genome)
1. L-Serine => O-Acetyl-L-serine. L-Serine + Acetyl-CoA <=> O-Acetyl-L-serine + CoA (R00586, EC 2.3.1.30). Catalysed by serine O-acetyltransferase: cysE (MGAS9429_Spy1659).
2. O-Acetyl-L-serine + Hydrogen sulfide => L-Cysteine. O-Acetyl-L-serine + Hydrogen sulfide <=> L-Cysteine + Acetate (R00897, EC 2.5.1.47). Catalysed by cysteine synthase: cysM (MGAS9429_Spy1324).

Further reactions
- 3'-Phosphoadenylyl sulfate => Adenylyl sulfate. 3'-Phosphoadenylyl sulfate + H2O <=> Adenylyl sulfate + Orthophosphate (R00508, EC 3.1.3.7). Catalysed by bifunctional oligoribonuclease and PAP phosphatase NrnA: MGAS9429_Spy0600.

Compounds on the reference map, across all species
Acetate; 3'-Phosphoadenylyl sulfate; Adenosine 3',5'-bisphosphate; Sulfate; L-Serine; Sulfur; Sulfite; L-Cysteine; L-Homocysteine; Adenylyl sulfate; L-Homoserine; Hydrogen sulfide; Thiosulfate; Cystathionine; O-Acetyl-L-serine; O-Acetyl-L-homoserine; O-Succinyl-L-homoserine; Trithionate

Modules complete in this genome
- Cysteine biosynthesis, serine => cysteine (M00021)
